Pentose phosphate pathway in Lacticaseibacillus rhamnosus
Subsystem of Lactobacillus rhamnosus PEL5 (Tjmoutinho/Lactobacillus), a genome-scale metabolic model of Lacticaseibacillus rhamnosus. It holds 19 reactions and 27 genes.
The model file names no subsystems; reactions are grouped by the subsystem or pathway that their identifiers have in BiGG, VMH, KEGG or MetaCyc, so a group may be only a fragment of its pathway.

- NAD + beta-D-Glucose <-> NADH + H+ + Gluconolactone in the cytosol. beta-D-Glucose:NAD+ 1-oxoreductase (EC 1.1.1.118, 1.1.1.47), encoded by 1457395_._3_._peg_._2559 or 1457395_._3_._peg_._2559.
- NADP + beta-D-Glucose <-> NADPH + H+ + Gluconolactone in the cytosol. beta-D-Glucose:NADP+ 1-oxoreductase (EC 1.1.1.119, 1.1.1.47), encoded by 1457395_._3_._peg_._2559 or 1457395_._3_._peg_._2559.
- ATP + D-Ribose <-> ADP + H+ + ribose-5-phosphate in the cytosol. ATP:D-ribose 5-phosphotransferase (EC 2.7.1.15), encoded by 1457395_._3_._peg_._2448.
- ATP + ribose-5-phosphate <-> AMP + H+ + PRPP in the cytosol. ATP:D-ribose-5-phosphate diphosphotransferase (EC 2.7.6.1), encoded by 1457395_._3_._peg_._1987 or 1457395_._3_._peg_._918.
- Glyceraldehyde3-phosphate + Sedoheptulose7-phosphate <-> ribose-5-phosphate + D-Xylulose5-phosphate in the cytosol. Sedoheptulose-7-phosphate:D-glyceraldehyde-3-phosphate glycolaldehyde transferase (EC 2.2.1.1), encoded by 1457395_._3_._peg_._2861 or 1457395_._3_._peg_._2862.
- Ribose 1-phosphate <-> ribose-5-phosphate in the cytosol. D-Ribose 1,5-phosphomutase (EC 5.4.2.2, 5.4.2.7), encoded by 1457395_._3_._peg_._2392 or 1457395_._3_._peg_._1082.
- D-Ribulose5-phosphate <-> D-Xylulose5-phosphate in the cytosol. D-Ribulose-5-phosphate 3-epimerase (EC 5.1.3.1), encoded by (1457395_._3_._peg_._1608 or 1457395_._3_._peg_._2810) or (1457395_._3_._peg_._2261 or 1457395_._3_._peg_._2854 or 1457395_._3_._peg_._651).
- Phosphate + D-Xylulose5-phosphate -> H2O + Glyceraldehyde3-phosphate + Acetylphosphate in the cytosol. D-Xylulose 5-phosphate D-glyceraldehyde-3-phosphate-lyase (adding phosphate; acetyl-phosphate-forming) (EC 4.1.2.22, 4.1.2.9), encoded by 1457395_._3_._peg_._1667.
- 2-Keto-3-deoxy-6-phosphogluconate <-> Pyruvate + Glyceraldehyde3-phosphate in the cytosol. 2-dehydro-3-deoxy-D-gluconate-6-phosphate D-glyceraldehyde-3-phosphate-lyase (EC 4.1.2.-, 4.1.2.14), encoded by (1457395_._3_._peg_._698 or 1457395_._3_._peg_._706) and 1457395_._3_._peg_._706.
- Glyceraldehyde3-phosphate + Sedoheptulose7-phosphate <-> D-fructose-6-phosphate + D-Erythrose4-phosphate in the cytosol. sedoheptulose-7-phosphate:D-glyceraldehyde-3-phosphate glyceronetransferase (EC 2.2.1.2), encoded by 1457395_._3_._peg_._2166 or 1457395_._3_._peg_._2809.
- deoxyribose-5-phosphate <-> Acetaldehyde + Glyceraldehyde3-phosphate in the cytosol. 2-deoxy-D-ribose-5-phosphate acetaldehyde-lyase (D-glyceraldehyde-3-phosphate-forming) (EC 4.1.2.4), encoded by 1457395_._3_._peg_._2391.
- ATP + 2-keto-3-deoxygluconate <-> ADP + H+ + 2-Keto-3-deoxy-6-phosphogluconate in the cytosol. ATP:2-dehydro-3-deoxy-D-gluconate 6-phosphotransferase (EC 2.7.1.178, 2.7.1.45), encoded by 1457395_._3_._peg_._2444 or 1457395_._3_._peg_._446.
- ATP + Glycerate <-> ADP + H+ + 2-Phospho-D-glycerate in the cytosol. ATP:(R)-glycerate 2-phosphotransferase (EC 2.7.1.-, 2.7.1.165, 2.7.1.31), encoded by 1457395_._3_._peg_._354.
- deoxyribose-1-phosphate <-> deoxyribose-5-phosphate in the cytosol. 2-Deoxy-D-ribose 1-phosphate 1,5-phosphomutase (EC 5.4.2.7), encoded by 1457395_._3_._peg_._2392.
- ADP + H+ + deoxyribose-5-phosphate <-> ATP + Thyminose in the cytosol. Deoxyribokinase (EC 2.7.1.15), encoded by 1457395_._3_._peg_._2448.
- ATP + GLCN <-> ADP + H+ + 6-Phospho-D-gluconate in the cytosol. ATP:D-Gluconate 6-phosphotransferase (EC 2.7.1.12), encoded by 1457395_._3_._peg_._1884 or 1457395_._3_._peg_._1884.
- NADP + 6-Phospho-D-gluconate -> NADPH + CO2 + D-Ribulose5-phosphate in the cytosol. 6-Phospho-D-gluconate:NADP+ 2-oxidoreductase (decarboxylating) (EC 1.1.1.351, 1.1.1.44), encoded by 1457395_._3_._peg_._1886 or 1457395_._3_._peg_._2318.
- NADP + beta-D-Glucose 6-phosphate <-> NADPH + H+ + 6-phospho-D-glucono-1-5-lactone in the cytosol. beta-D-Glucose-6-phosphate:NADP+ 1-oxoreductase (EC 1.1.1.49), encoded by 1457395_._3_._peg_._1511.
- H2O + 6-phospho-D-glucono-1-5-lactone -> H+ + 6-Phospho-D-gluconate in the cytosol. 6-Phospho-D-glucono-1,5-lactone lactonohydrolase (EC 3.1.1.31), encoded by 1457395_._3_._peg_._1003.